A KEGG organism pathway
Organism: Paracoccus aminovorans (Prokaryotes > Bacteria > Alphaproteobacteria > Paracoccus)
Projected from a reference pathway through KEGG orthologs, so not all of it need apply to this organism.

## Reaction sequence 1 (genes listed for only part of it)
1. Catechol => cis,cis-Muconate. Catechol + Oxygen <=> cis,cis-Muconate (R00817, EC 1.13.11.1). Catalysed by catechol 1,2-dioxygenase: JCM7685_1654.
2. cis,cis-Muconate => (S)-5-Oxo-2,5-dihydrofuran-2-acetate. Reaction R06989. No gene is listed for this step.
3. (S)-5-Oxo-2,5-dihydrofuran-2-acetate => 2-Oxo-2,3-dihydrofuran-5-acetate. Reaction R06990. No gene is listed for this step.
4. 2-Oxo-2,3-dihydrofuran-5-acetate => 3-Oxoadipate. 2-Oxo-2,3-dihydrofuran-5-acetate + H2O <=> 3-Oxoadipate (R02991, EC 3.1.1.24). Catalysed by 3-oxoadipate enol-lactonase: pAMV3p0384.

## Further reactions
Catechol => 2-Hydroxymuconate semialdehyde. Catechol + Oxygen <=> 2-Hydroxymuconate semialdehyde (R00816, EC 1.13.11.2). Catalysed by catechol 2,3-dioxygenase: JCM7685_2842.
4-Methylcatechol => 2-Hydroxy-5-methyl-cis,cis-muconic semialdehyde. 4-Methylcatechol + Oxygen <=> 2-Hydroxy-5-methyl-cis,cis-muconic semialdehyde (R05295, EC 1.13.11.2). Catalysed by catechol 2,3-dioxygenase: JCM7685_2842.
trans-Cinnamate => cis-3-(3-Carboxyethenyl)-3,5-cyclohexadiene-1,2-diol. trans-Cinnamate + Oxygen + NADH + H+ <=> cis-3-(3-Carboxyethenyl)-3,5-cyclohexadiene-1,2-diol + NAD+ (R06783, EC 1.14.12.19). Catalysed by 3-phenylpropionate/trans-cinnamate dioxygenase ferredoxin reductase component: JCM7685_0632.
4-Methylcatechol => 3-Methyl-cis,cis-hexadienedioate. 4-Methylcatechol + Oxygen <=> 3-Methyl-cis,cis-hexadienedioate (R05299, EC 1.13.11.1). Catalysed by catechol 1,2-dioxygenase: JCM7685_1654.
3,4-Dihydroxybenzoate => 3-Carboxy-cis,cis-muconate. 3,4-Dihydroxybenzoate + Oxygen <=> 3-Carboxy-cis,cis-muconate (R01631, EC 1.13.11.3). Catalysed by protocatechuate 3,4-dioxygenase, alpha subunit: pcaG (pAMV3p0381); protocatechuate 3,4-dioxygenase, beta subunit: pcaH (pAMV3p0382).
3-Carboxy-cis,cis-muconate => 2-Carboxy-2,5-dihydro-5-oxofuran-2-acetate. 2-Carboxy-2,5-dihydro-5-oxofuran-2-acetate <=> 3-Carboxy-cis,cis-muconate (R03307, EC 5.5.1.2). Catalysed by 3-carboxy-cis,cis-muconate cycloisomerase: pcaB (pAMV3p0377).
2-Carboxy-2,5-dihydro-5-oxofuran-2-acetate => 2-Oxo-2,3-dihydrofuran-5-acetate. 2-Carboxy-2,5-dihydro-5-oxofuran-2-acetate <=> 2-Oxo-2,3-dihydrofuran-5-acetate + CO2 (R03470, EC 4.1.1.44). Catalysed by 4-carboxymuconolactone decarboxylase: JCM7685_0869, dc4C (pAMV3p0383).
2,3-Dihydroxytoluene => 2-Hydroxy-6-keto-2,4-heptadienoate. 2,3-Dihydroxytoluene + Oxygen <=> 2-Hydroxy-6-keto-2,4-heptadienoate (R04089, EC 1.13.11.2). Catalysed by catechol 2,3-dioxygenase: JCM7685_2842.
Phenol => 4-Hydroxybenzoate. 4-Hydroxybenzoate <=> Phenol + CO2 (R01238, EC 4.1.1.61). Catalysed by flavin prenyltransferase: pAMV3p0137, pAMV3p0230.
3-Vinylcatechol => 2-Hydroxy-6-oxoocta-2,4,7-trienoate. 3-Vinylcatechol + Oxygen <=> 2-Hydroxy-6-oxoocta-2,4,7-trienoate (R05404, EC 1.13.11.2). Catalysed by catechol 2,3-dioxygenase: JCM7685_2842.
Phenylpropanoate => cis-3-(Carboxy-ethyl)-3,5-cyclo-hexadiene-1,2-diol. Phenylpropanoate + Oxygen + NADH + H+ <=> cis-3-(Carboxy-ethyl)-3,5-cyclo-hexadiene-1,2-diol + NAD+ (R06782, EC 1.14.12.19). Catalysed by 3-phenylpropionate/trans-cinnamate dioxygenase ferredoxin reductase component: JCM7685_0632.
1-Hydroxymethylnaphthalene => 1-Naphthaldehyde. 1-Hydroxymethylnaphthalene + NAD+ <=> 1-Naphthaldehyde + NADH + H+ (R06917, EC 1.1.1.1). Catalysed by S-(hydroxymethyl)glutathione dehydrogenase / alcohol dehydrogenase: JCM7685_0201; alcohol dehydrogenase, propanol-preferring: adhA (pAMV3p0282).
(2-Naphthyl)methanol => 2-Naphthaldehyde. (2-Naphthyl)methanol + NAD+ <=> 2-Naphthaldehyde + NADH + H+ (R06927, EC 1.1.1.1). Catalysed by S-(hydroxymethyl)glutathione dehydrogenase / alcohol dehydrogenase: JCM7685_0201; alcohol dehydrogenase, propanol-preferring: adhA.

The pathway described above: Degradation of aromatic compounds - Paracoccus aminovorans
KEGG pathway pamn01220
Class: Pathway map

Microorganisms are known to be capable of degrading diverse chemical substances including man-made chemicals in the environment that are mostly aromatic compounds. This diagram illustrates combination patterns of reaction modules for biodegradation of aromatic compounds, consisting of three main types of ring dihydroxylation modules, followed by meta- or ortho-cleavage modules, together with an optional preprocessing module for converting methyl group to carboxyl group on the aromatic ring.
